One subsystem of The Consensus Genome-Scale Metabolic Model of Yeast (hongzhonglu/digital_cell_course), a genome-scale metabolic model of Saccharomyces cerevisiae S288C: 11 reactions and 6 genes.

1. 5,10-methylenetetrahydrofolate reductase (NADPH), EC 1.5.1.20
   5,10-methylenetetrahydrofolate + H+ + NADPH -> 5-methyltetrahydrofolate + NADP(+)  (cytoplasm)
   Genes: MET13 or MET12
   Evidence: PMID 21623372
   Note: model.S(601,63) curated (PR #222)

2. methylenetetrahydrofolate dehydrogenase (NADP), EC 1.5.1.5, 3.5.4.9, 6.3.4.3
   5,10-methylenetetrahydrofolate + NADP(+) <-> 5,10-methenyl-THF + NADPH  (cytoplasm)
   Genes: ADE3

3. methenyltetrahydrofolate cyclohydrolase, EC 1.5.1.5, 3.5.4.9, 6.3.4.3
   5,10-methenyl-THF + H2O <-> 10-formyl-THF + H+  (cytoplasm)
   Genes: ADE3

4. formate-tetrahydrofolate ligase, EC 1.5.1.5, 3.5.4.9, 6.3.4.3
   ATP + formate + THF <-> 10-formyl-THF + ADP + phosphate  (cytoplasm)
   Genes: ADE3
   Evidence: PMID 10871621, 1916088, 8852837

5. 5-formethyltetrahydrofolate cyclo-ligase, EC 6.3.3.2
   5-formyltetrahydrofolic acid + ATP -> 5,10-methenyl-THF + ADP + phosphate  (cytoplasm)
   Genes: FAU1

6. formate-tetrahydrofolate ligase, EC 1.5.1.5, 3.5.4.9, 6.3.4.3
   ATP + formate + THF <-> 10-formyl-THF + ADP + phosphate  (mitochondrion)
   Genes: MIS1
   Evidence: PMID 10871621, 1916088, 8852837

7. methenyltetrahydrifikate cyclohydrolase, EC 1.5.1.5, 3.5.4.9, 6.3.4.3
   5,10-methenyl-THF + H2O <-> 10-formyl-THF + H+  (mitochondrion)
   Genes: MIS1

8. methylenetetrahydrofolate dehydrogenase (NAD), EC 1.5.1.15
   5,10-methylenetetrahydrofolate + NAD -> 5,10-methenyl-THF + NADH  (cytoplasm)
   Genes: MTD1

9. methylenetetrahydrofolate dehydrogenase (NADP), EC 1.5.1.5, 3.5.4.9, 6.3.4.3
   5,10-methylenetetrahydrofolate + NADP(+) <-> 5,10-methenyl-THF + NADPH  (mitochondrion)
   Genes: MIS1
   Evidence: PMID 10871621, 1916088, 8852837

10. 5-formethyltetrahydrofolate cyclo-ligase
   5-formyltetrahydrofolic acid + ATP -> 5,10-methenyl-THF + ADP + phosphate  (mitochondrion)
   Genes: FAU1

11. 5-formyltetrahydrofolate:10-formyltetrahydrofolate isomerase
   5-formyltetrahydrofolic acid + ATP + H2O -> 10-formyl-THF + ADP + H+ + phosphate  (cytoplasm)
   Genes: FAU1

Genes: MET13, MET12, FAU1, ADE3, MIS1, MTD1

Subsystem: One carbon pool by folate